A KEGG organism pathway
Organism: Klebsiella pneumoniae subsp. pneumoniae KPNIH31 (Prokaryotes > Bacteria > Enterobacteria > Klebsiella)
The steps and any description are KEGG's general ones. This genome's genes are matched to them by orthology.

[Genes]
- ddl (KPNIH31_03710): D-alanine--D-alanine ligase [K01921; EC 6.3.2.4]
- KPNIH31_05700: D-alanine--D-alanine ligase [K01921; EC 6.3.2.4]
- alr (KPNIH31_01525): alanine racemase [K01775; EC 5.1.1.1]
- KPNIH31_15925: alanine racemase [K01775; EC 5.1.1.1]
- murF (KPNIH31_03740): UDP-N-acetylmuramoyl-tripeptide--D-alanyl-D-alanine ligase [K01929; EC 6.3.2.10]
- mraY (KPNIH31_03735): phospho-N-acetylmuramoyl-pentapeptide-transferase [K01000; EC 2.7.8.13]
- murG (KPNIH31_03720): UDP-diphospho-muramoylpentapeptide beta-N-acetylglucosaminyltransferase [K02563; EC 2.4.1.227]

The pathway described above: Vancomycin resistance - Klebsiella pneumoniae subsp. pneumoniae KPNIH31
KEGG pathway kpy01502
Class: Human Diseases > Drug resistance: antimicrobial

Vancomycin (VCM) is a glycopeptide antibiotic agent that inhibits the synthesis of peptidolgycan in the production of bacterial cell walls. It is active in most Gram-positive bacteria and acts by binding to the D-Ala-D-Ala C-terminus of pentapeptide, thus blocking the addition of subunits to the peptidoglycan backbone. The resistance to VCM was first described among enterococci in the late 1980s in Europe. Subsequently, vancomycin-resistant enteococci (VRE) have been observed in many countries. The genes encoding resistance are carried on plasmids that can tranfer themselves from cell to cell and on tranponsons that can jump from plamids to the chromosome. Up to now, at least six resistance operon types are characterized, namely VanA, VanB, VanC, VanD, VanE and VanG. The VanA and VanB operons are detected on plasmids or in the chromosome, whereas the rest are found in the chromosome. In addition, Streptomyces, which is non-pathogenic, non-glycopeptide-producing actinomycete, also shows high-level resistance to VCM. In Streptomyces, novel genes (vanK and vanJ) are characterized with no counterparts found in the resistance clusters of pathogenic bacteria. The expression of vancomycin resistance pathway is induced by the VanS-VanR two component system, and D-Ala-D-Lac or D-Ala-D-Ser dipsipeptides are formed in place of D-Ala-D-Ala dipeptide. Thus, VCM cannot bind to pentadepsipeptide[D-Lac] or pentadepsipeptide[D-Ser]. The D-Ala-D-Lac variation shows high levels of resistance to VCM, especially in VanA type, wheras the D-Ala-D-Ser variation shows low levels of resistance. The modified pepidoglycan can interact with cross-linking enzymes (PBPs), thus cell wall is successfully formed.
